A KEGG organism pathway
Organism: Prosthecochloris sp. SCSIO W1101 (Prokaryotes > Bacteria > Chlorobiota > Prosthecochloris)
Projected from a reference pathway through KEGG orthologs, so not all of it need apply to this organism.

Reaction sequence 1
(1) D-Glucose 1-phosphate => dTDP-glucose. dTTP + D-Glucose 1-phosphate <=> Diphosphate + dTDP-glucose (R02328, EC 2.7.7.24). Catalysed by glucose-1-phosphate thymidylyltransferase: rfbA (OO006_02970), OO006_04735.
(2) dTDP-glucose => dTDP-4-oxo-6-deoxy-D-glucose. dTDP-glucose <=> dTDP-4-oxo-6-deoxy-D-glucose + H2O (R06513, EC 4.2.1.46). Catalysed by dTDP-glucose 4,6-dehydratase: rfbB (OO006_02980).
(3) dTDP-4-oxo-6-deoxy-D-glucose <=> dTDP-4-dehydro-beta-L-rhamnose (R06514, EC 5.1.3.13). Catalysed by dTDP-4-dehydrorhamnose 3,5-epimerase: rfbC (OO006_02975).
(4) dTDP-4-dehydro-beta-L-rhamnose => dTDP-L-rhamnose. dTDP-L-rhamnose + NADP+ <=> dTDP-4-dehydro-beta-L-rhamnose + NADPH + H+ (R02777, EC 1.1.1.133). Catalysed by dTDP-4-dehydrorhamnose reductase: rfbD (OO006_03055).

Name of this pathway: Polyketide sugar unit biosynthesis - Prosthecochloris sp. SCSIO W1101
KEGG pathway prow00523
Class: Metabolism > Metabolism of terpenoids and polyketides

Modules complete in this genome
* dTDP-L-Rha biosynthesis, Glc-1P => dTDP-L-Rha (M00793)
